Reactions with no subsystem in Ralstonia mannitolilytica
Subsystem of 105219.63 (emmamglass/ProbioticsAndWomensHealth), a genome-scale metabolic model of Ralstonia mannitolilytica. It holds 106 reactions and 227 genes.
Identifiers like mpo:Mpop_1933 are KEGG genes, often of other species, which seem to stand in for this genome's matching genes.

- 2 GTP ⇌ 2 PPi + cdiGMP + 2 H+ in the cytosol. Pled (EC 2.7.7.65), encoded by mpo:Mpop_1933 or samy:DB32_004695 or acp:A2cp1_2397 or afw:Anae109_3583 or dej:AWY79_05165 or kst:KSMBR1_1896 or mhey:H2LOC_006745 or caby:Cabys_1654 or sulf:CAP31_05005 or masw:AM586_19380 or rsy:RSUY_36640 or mbu:Mbur_2108 or nde:NIDE0390 or paea:R70723_20690 or kal:KALB_2852 or abs:AZOBR_p120124 or obt:OPIT5_25075 or pbh:AAW51_0027 or acp:A2cp1_2585 or slr:L21SP2_3225 or masz:C9I28_19930 or tjr:TherJR_1765 or chiz:HQ393_13125 or cale:FDN13_13375 or gba:J421_2715 or afw:Anae109_2257 or ccro:CMC5_062170 or ddf:DEFDS_0225 or syz:MYO_12290 or mzi:HWN40_06070 or mme:Marme_1643 or ahs:AHALO_1314 or let:O77CONTIG1_02392 or jag:GJA_1483 or aab:A4R43_11530 or ahu:A6A40_04110 or arp:NIES39_C01090.
- H2O + cdiGMP ⇌ 5'-Phosphoguanylyl(3'->5')guanosine + H+ in the cytosol. Phosphodiesterase (Misleading) (EC 3.1.4.52), encoded by vcx:VAA049_1151 or lbq:CKQ53_14005 or kre:GWK63_13785 or gxy:GLX_04210 or vcl:VCLMA_A1440 or esc:Entcl_0775 or vmi:AL543_17565 or bsan:CHH28_07175 or scot:HBA18_16695 or vvu:VV2_0138.
- Ethanol + Q ⇌ Acetaldehyde + QH2 in the cytosol. ethanol:quinone oxidoreductase (EC 1.1.5.5), encoded by bur:Bcep18194_B1601.
- CTP + tRNA with a 3' cytidine ⇌ tRNA with a 3' CC + PPi + H+ in the cytosol. CTP:tRNA cytidylyltransferase (EC 2.7.7.72), encoded by rmn:TK49_03105 or dau:Daud_1203 or adg:Adeg_1302 or bba:Bd1820 or syv:AWQ23_06805.
- tRNA with a 3' CC + ATP ⇌ tRNA with a 3' CCA end + PPi + H+ in the cytosol. ATP:tRNA adenylyltransferase (EC 2.7.7.72), encoded by rmn:TK49_03105 or dau:Daud_1203 or adg:Adeg_1302 or bba:Bd1820 or syv:AWQ23_06805.
- NA 1986 + Pyrroloquinoline-quinone → PQQH2 + 2-Propyn-1-al in the cytosol. rxn03431 (EC 1.1.2.8), encoded by rmn:TK49_14875 or abac:LuPra_00240.
- H2O + NAD + 2-Propyn-1-al ⇌ Propynoate + NADH + 2 H+ in the cytosol. 2-Propyn-1-al:NAD+ oxidoreductase (EC 1.2.1.3), encoded by rmn:TK49_03875 or rmn:TK49_11795 or bxe:Bxe_A0172 or rmn:TK49_15035 or rmn:TK49_12880.
- 5beta-Cholestane-3alpha,7alpha,26-triol + NAD ⇌ 3alpha,7alpha-Dihydroxy-5beta-cholestan-26-al + NADH + H+ in the cytosol. rxn03282 (EC 1.1.1.1), encoded by bxe:Bxe_B2518 or bxe:Bxe_C1266 or trb:HB776_05105 or efq:DR75_2149 or xom:XOO1325 or add:HUW48_05535.
- H2O + NAD + 3alpha,7alpha-Dihydroxy-5beta-cholestan-26-al ⇌ 3alpha,7alpha-Dihydroxy-5beta-cholestanate + NADH + 2 H+ in the cytosol. 3alpha,7alpha-Dihydroxy-5beta-cholestan-26-al:NAD+ oxidoreductase (EC 1.2.1.3), encoded by rmn:TK49_03875 or rmn:TK49_11795 or bxe:Bxe_A0172 or rmn:TK49_15035 or rmn:TK49_12880.
- dTDPglucose ⇌ dTDP-galactose in the cytosol. dTDPglucose 4-epimerase (EC 5.1.3.2), encoded by dka:DKAM_1095 or brq:CIT40_21990 or rmn:TK49_21820 or dax:FDQ92_03765 or ery:CP97_12025 or bsol:FSW04_18620 or pkb:B4V02_05250.
- H2S2O3 + O-Acetyl-L-serine + trdrd ⇌ Acetate + L-Cysteine + H+ + Sulfite + trdox in the cytosol. O3-Acetyl-L-serine acetate-lyase (adding hydrogen sulfide) (EC 2.5.1.47, 2.5.1.49), encoded by rmn:TK49_20390 or rpm:RSPPHO_02409 or rmn:TK49_18655 or pfla:Pflav_073950 or rmn:TK49_12585 or tsv:DSM104635_02756.
- Citrate ⇌ Acetate + Oxaloacetate in the cytosol. Citrate Oxaloacetate-Lyase (Forming Acetate From The Pro-S Carboxymethyl Group Of Citrate) (EC 4.1.3.6), encoded by smaf:D781_2922 or rmn:TK49_13635.
- Malonate + H+ + Acetyl-ACP ⇌ Acetate + Malonyl-acyl-carrierprotein- in the cytosol. acetyl-[acyl-carrier-protein]: malonateS-[acyl-carrier-protein]transferase (EC 2.3.1.187), encoded by rmn:TK49_19310.
- 3 H2O + NADP + H2S ⇌ NADPH + 5 H+ + Sulfite in the cytosol. Hydrogen Sulfide Nadp Oxidoreductase, encoded by pnr:AT302_18475 or rmn:TK49_15410 or pci:PCH70_06920.
- 0.5 L-Alanine + 0.25 L-Arginine + 0.5 L-Asparagine + 0.5 L-Aspartate + 0.05 L-Cysteine + 0.25 L-Glutamine + 0.5 L-Glutamate + 0.5 Glycine + 0.05 L-Histidine + 0.5 L-Isoleucine + 0.5 L-Leucine + 0.5 L-Lysine + 0.25 L-Methionine + 0.5 L-Phenylalanine + 0.25 L-Proline + 0.5 L-Serine + 0.5 L-Threonine + 0.05 L-Tryptophan + 0.25 L-Tyrosine + 0.5 L-Valine + H2O + 20 ATP → Protein biosynthesis + 20 ADP + 20 Phosphate in the cytosol. Protein biosynthesis, no gene assigned.
- 0.4 Protein biosynthesis + 0.15 RNA transcription + 0.05 DNA replication + 0.05 Lipid + 0.2 Cofactor Pool + 20 H2O + 20 ATP → Biomass + 20 ADP + 20 Phosphate in the cytosol. Biomass Reaction, no gene assigned.
- N-Acetylmuramoyl-Ala + H2O ⇌ N-Acetyl-D-muramoate + L-Alanine in the cytosol. N-Acetylmuramoyl-Ala amidohydrolase (EC 3.5.1.28), encoded by cbol:CGC65_22710 or cpo:COPRO5265_1143 or rli:RLO149_c011420 or roc:HF520_02550 or cth:Cthe_0605 or non:NOS3756_29020 or srq:SR187_6300 or bacp:SB24_03375 or rmn:TK49_15930.
- Vitamin K + NADH + H+ ⇌ Reduced Vitamin K + NAD in the cytosol. NADH:(quinone-acceptor) oxidoreductase (EC 1.6.5.2), encoded by spav:Spa2297_23935 or rmn:TK49_12605 or dat:HRM2_16600 or rmn:TK49_14445 or sgv:B1H19_10390 or chry:CEY12_10050 or dth:DICTH_0054 or rmn:TK49_19920 or cui:AFK65_11505 or dgi:Desgi_2643 or esj:SJ05684_b55300.
- NADH + H+ + Oxidized glutathione ⇌ NAD + 2 GSH in the cytosol. glutathione-disulfide reductase (EC 1.8.1.7), encoded by rmn:TK49_03515 or mzh:Mzhil_1631.
- 4-Carboxy-2-oxo-3-hexenedioate ⇌ 4-Carboxy-2-hydroxyhexa-2,4-dienedioate in the cytosol. 4-Carboxy-2-oxo-3-hexenedioate delta2,delta4-2-oxo,delta3-isomerase (EC 5.3.3.10), encoded by rmn:TK49_15370 or rmn:TK49_12415.
- Pyruvate + 2-Hydroxyethyl-ThPP ⇌ (2S)-2-hydroxy-2-methyl-3-oxobutanoate + TPP in the cytosol. (S)-2-Acetolactate pyruvate-lyase (carboxylating) (EC 2.2.1.6), encoded by rmn:TK49_10915 or rpi:Rpic_2227 or rub:GBA63_11955 or rmn:TK49_17100 or rmn:TK49_13905.
- 2-Oxobutyrate + 2-Hydroxyethyl-ThPP ⇌ 2-Aceto-2-hydroxybutanoate + TPP in the cytosol. (S)-2-Aceto-2-hydroxybutanoate pyruvate-lyase (carboxylating) (EC 2.2.1.6), encoded by rmn:TK49_10915 or rpi:Rpic_2227 or rub:GBA63_11955 or rmn:TK49_17100 or rmn:TK49_13905.
- Pyruvate + 2-Hydroxyethyl-ThPP ⇌ TPP + ALCTT in the cytosol. 2-Acetolactate pyruvate-lyase (carboxylating) (EC 2.2.1.6), encoded by rmn:TK49_10915 or rpi:Rpic_2227 or rub:GBA63_11955 or rmn:TK49_17100 or rmn:TK49_13905.
- Methanol + H2O2 → Formaldehyde + 2 H2O in the cytosol. Methanol Hydrogen Peroxide Oxidoreductase (EC 1.11.1.21, 1.11.1.6, 1.11.1.7), encoded by scya:EJ357_38980 or rmn:TK49_16375 or rsa:RSal33209_0845.
- Citrate ⇌ Isocitrate in the cytosol. Aconitate Hydratase, Glyoxysome (EC 4.2.1.3), encoded by thac:CSC3H3_16310 or rmn:TK49_13650 or rmn:TK49_16950.
- Dihydrolipoamide + NAD ⇌ NADH + H+ + Lipoamide in the cytosol. Dihydrolipoamide Dehydrogenase (EC 1.8.1.4), encoded by hdf:AArcSl_0408 or cgh:CGC50_04720 or rmn:TK49_10495 or hgi:ABY42_14755 or pgm:PGRAT_22890 or rmn:TK49_12355.
- Lipoamide + Pyruvate + H+ → S-Acetyldihydrolipoamide + CO2 in the cytosol. PYRUVATEDECARB-RXN (EC 1.2.4.1), encoded by ppd:Ppro_1027 or rmn:TK49_12370.
- H+ + 3-Methyl-2-oxobutanoate + Lipoamide → S-(2-Methylpropionyl)-dihydrolipoamide + CO2 in the cytosol. 3-Methyl-2-Oxobutanoate:Lipoamide Oxidoreductase(Decarboxylating And Acceptor-2-Methylpropanoylating) (EC 1.2.4.4), encoded by sfc:Spiaf_2502 or phm:PSMK_10410 or sta:STHERM_c19760 or nmv:NITMOv2_0059.
- 2-Oxo-3-methylvalerate + H+ + Lipoamide ⇌ S-(2-Methylbutanoyl)-dihydrolipoamide + CO2 in the cytosol. 2-oxoisovalerate dehydrogenase, putative / 3-methyl-2-oxobutanoate dehydrogenase, putative / branched-chain alpha-keto acid dehydrogenase E1 alpha subunit, putative (EC 1.2.4.4), encoded by sfc:Spiaf_2502 or phm:PSMK_10410 or sta:STHERM_c19760 or nmv:NITMOv2_0059.
- tRNA uridine + C15812 + ATP ⇌ tRNA containing s2U + C15811 + PPi + AMP in the cytosol. [enzyme]-S-sulfanylcysteine:tRNA-uridine sulfurtransferase(ATP-hydrolysing) (EC 2.8.1.4), encoded by rxy:Rxyl_1354 or rmn:TK49_05950.
- NADP + 6-O-phosphonato-alpha-D-glucopyranose ⇌ NADPH + H+ + 6-phospho-D-glucono-1-5-lactone in the cytosol. Glucose 6-Phosphate Dehydrogenase (G6P-A) (EC 1.1.1.49), encoded by rmn:TK49_18600.
- N-Acyl-L-homoserine lactone + H2O ⇌ N-Acyl-L-homoserine + H+ in the cytosol. N-acyl-L-homoserine-lactone lactonohydrolase (EC 3.1.1.81), encoded by cdy:F3K33_14035 or nfa:NFA_55920.
- tRNA containing cnm5s2U + H2O + O2 ⇌ tRNA containing 5-aminomethyl-2-thiouridine + H2O2 + Glyoxalate in the cytosol. tRNA containing 5-carboxymethylaminomethyl-2-thiouridine:oxygenoxidoreductase (EC 1.5.3.-), encoded by rmn:TK49_12000.
- tRNA containing 5-aminomethyl-2-thiouridine + S-Adenosyl-L-methionine ⇌ tRNA containing 5-methylaminomethyl-2-thiouridylate + S-Adenosyl-homocysteine + H+ in the cytosol. S-adenosyl-L-methionine:tRNA 5-methylaminomethyl-2-thiouridinemethyltransferase (EC 2.1.1.61), encoded by rmn:TK49_12000.
- Starch ⇌ Dextrin in the cytosol. Alpha-Amylase, Amy3, Putative / 1,4-Alpha-D-Glucan Glucanohydrolase, Putative (EC 3.2.1.1), encoded by rmn:TK49_20060.
- O2 + 2 Menaquinol ⇌ 2 H2O + 2 mql7 in the cytosol. menaquinol:O2 oxidoreductase (H+-transporting) (EC 1.10.3.12), encoded by kyr:CVV65_10440 or anm:GFC28_2744 or pprt:ET464_14165 or afl:Aflv_0274 or pms:KNP414_07180 or bagr:BA6348_22850 or say:TPY_0367 or anx:ACH33_00660.
- ATP + D-Fructose ⇌ ADP + H+ + D-fructose-6-phosphate in the cytosol. Fructokinase (EC 2.7.1.1, 2.7.1.4), encoded by micg:GJV80_01630 or rmn:TK49_21075.
- Monocarboxylic acid amide + H2O ⇌ NH3 + Carboxylic acid in the cytosol. Monocarboxylic acid amide amidohydrolase (EC 3.5.1.4), encoded by vei:Veis_0353 or lagg:B0E33_10030 or rmn:TK49_11595 or fbt:D770_25305.
- H2O + Adenosine 3-5-bisphosphate → Phosphate + AMP in the cytosol. 3'(2'),5'-BISPHOSPHATE-NUCLEOTIDASE-RXN (EC 3.1.3.7), encoded by kst:KSMBR1_2007 or dal:Dalk_2742 or rmn:TK49_09815.
- Cyanoglycoside + H2O ⇌ Cyanohydrin + D-Glucose in the cytosol. Cyanoglycoside glucohydrolase (EC 3.2.1.21), encoded by cai:Caci_3493 or lxy:O159_27230 or now:GBF35_11770.
- Galactose + D-Glucose → LACT + H2O in the cytosol. B-Galactosidase (EC 3.2.1.108, 3.2.1.23), encoded by kpnk:BN49_2708.
- Base Q + tRNA guanine ⇌ tRNA queuine + Guanine in the cytosol. tRNA-guanine:queuine tRNA-ribosyltransferase (EC 2.4.2.29), encoded by rmn:TK49_06000 or psf:PSE_3210.
- 3-Oxo-2-methylpropanoate + NAD + CoA ⇌ NADH + CO2 + Propionyl-CoA in the cytosol. 2-Methyl-3-oxopropanoate:NAD+ oxidoreductase (CoA-propanoylating) (EC 1.2.1.27), encoded by rmn:TK49_20310 or rmn:TK49_22025.
- NAD + 4-(Phosphonooxy)-threonine → NADH + CO2 + 3-Amino-2-oxopropyl phosphate in the cytosol. 4-(phosphonooxy)threonine:NAD oxidoreductase (EC 1.1.1.262), encoded by rhj:HZY79_12550 or rmn:TK49_05665.
- Selenomethionine + H2O + ATP ⇌ Se-Adenosylselenomethionine + Phosphate + PPi + H+ in the cytosol. Atp:L-Selenomethione S-Adenosyltransferase (EC 2.5.1.6), encoded by rmn:TK49_03760.
- H+ + Tartrate → CO2 + Glycerate in the cytosol. (R,R)-Tartrate Carboxy-Lyase (D-Glycerate-Forming) (EC 4.1.1.73), encoded by rmn:TK49_12845 or rmn:TK49_05505.
- Acyl-[acyl-carrier protein] + NADP ⇌ trans-2,3-Dehydroacyl-[acyl-carrier protein] + NADPH + H+ in the cytosol. 1.3.1.10-RXN (EC 1.3.1.104, 1.3.1.39), encoded by rmn:TK49_09955.
- 2-Dehydro-D-galactonate + NADP ⇌ 2,5-diketo-D-gluconate + NADPH + H+ in the cytosol. 2-dehydro-L-idonate:NADP+ 5-oxidoreductase (EC 1.1.1.274), encoded by cauf:CSW63_02940.
- L-2-Amino-4-(hydroxymethylphosphinyl)butanoate + Acetyl-CoA ⇌ N-Acetylphinothricin + CoA + H+ in the cytosol. acetyl-CoA:phosphinothricin N-acetyltransferase (EC 2.3.1.183), encoded by svc:STVA_27230 or ag:CAA35093.
- beta-D-Sedoheptulose + ATP ⇌ Sedoheptulose 1-phosphate + ADP + H+ in the cytosol. ATP:sedoheptulose 1-phosphotransferase (EC 2.7.1.3), encoded by hna:Hneap_0029.
- 7,8-Dihydrobiopterin + NADP ⇌ Sepiapterin + NADPH + H+ in the cytosol. 7,8-Dihydrobiopterin:NADP+ oxidoreductase (EC 1.1.1.153), encoded by samy:DB32_006871.
- H2O + NAD + UDP-glucose → NADH + 4 H+ + UDPglucuronate in the cytosol. Udp Glucose Nad 6 Oxidoreductase, encoded by rmn:TK49_08830 or mpd:MCP_0949.
- 2 H+ + 2 Reducedferredoxin ⇌ 2 Oxidizedferredoxin + H2 in the cytosol. (FeFe)-hydrogenase (EC 1.12.7.2, 1.12.99.-), encoded by teu:TEU_02005 or cpo:COPRO5265_0933 or atm:ANT_22050.
- CO2 + H+ + Succinyl-CoA + Reducedferredoxin ⇌ CoA + 2-Oxoglutarate + Oxidizedferredoxin in the cytosol. 2-oxoglutarate synthase (EC 1.2.7.3), encoded by gpi:GPICK_01150.
- 10 H+ + 5 2-C-methyl-D-erythritol2-4-cyclodiphosphate + 2 Reducedferredoxin ⇌ 5 H2O + 5 1-Hydroxy-2-methyl-2-butenyl 4-diphosphate + 2 Oxidizedferredoxin in the cytosol. E 4 Hydroxy 3 Methylbut 2 En 1 Yl Diphosphate Oxidized Ferredoxin Oxidoreductase Hydrating, no gene assigned.
- Neurosporene + H2 → zeta-Carotene in the cytosol. Zeta Carotene Hydrogen Donor Oxygen Oxidoreductase, encoded by ams:AMIS_1460.
- 40 H2O + 40 ATP + N2 + 12 Reduced-ferredoxins ⇌ 40 ADP + 40 Phosphate + 2 NH3 + 26 H+ + 3 H2 + 12 Oxidized-ferredoxins in the cytosol. rxn41598_c (EC 1.18.6.2), no gene assigned.
- Aldoxime ⇌ R-CN + H2O in the cytosol. Acetaldehyde oxime hydro-lyase (EC 4.99.1.5), encoded by noh:G5V57_16060.
- ATP + N-Acetyl-beta-D-glucosamine ⇌ 2-acetamido-2-deoxy-1-O-phosphonato-alpha-D-glucopyranose + ADP + H+ in the cytosol. ATP:N-acetyl-D-glucosamine 1-phosphotransferase (EC 2.7.1.162), encoded by rmn:TK49_05650 or mbas:ALGA_0544 or same:SAMCFNEI73_Ch0038.
- O2 + L-Phenylalanine + Tetrahydrobiopterin → L-Tyrosine + 4a-Hydroxytetrahydrobiopterin in the cytosol. L-Phenylalanine,Tetrahydrobiopterin:Oxygen Oxidoreductase(4-Hydroxylating) (EC 1.14.16.1), encoded by rmn:TK49_02585.
- 4a-Hydroxytetrahydrobiopterin ⇌ Dihydrobiopterin + H2O in the cytosol. 4a-hydroxytetrahydrobiopterin hydro-lyase (EC 4.2.1.96), encoded by rmn:TK49_02590.
- H+ + 5 PRPP + 3 Quinolinate → 6 PPi + 13 CO + 3 Nicotinate ribonucleotide in the cytosol. Nicotinate Nucleotide Pyrophosphate Phosphoribosyltransferase Carboxylating, encoded by rmn:TK49_15535.
- O2 + L-Malate → H2O2 + Oxaloacetate in the cytosol. Malate Oxidase (EC 1.1.3.3), encoded by acad:UA74_05540.
- S-Adenosyl-L-methionine + 2 S + Protein N6-(octanoyl)lysine ⇌ Protein N6-(lipoyl)lysine + L-Methionine + H+ + 5'-Deoxyadenosine in the cytosol. Protein N6 Octanoyl Lysine Sulfur Sulfurtransferase, encoded by rmn:TK49_04650.
- H2O + 1,3-Bisphospho-D-glycerate → Phosphate + H+ + 3-Phosphoglycerate in the cytosol. Acylphosphatase (EC 3.6.1.7), encoded by rmn:TK49_02700.
- kdo2-lipid a + Undecaprenyl phosphate alpha-L-Ara4N ⇌ alpha-Kdo-(2->4)-alpha-Kdo-(2->6)-[4-P-L-Ara4N]-lipid A + (2Z,6Z,10Z,14Z,18Z,22Z,26Z,30Z,34E,38E)-3,7,11,15,19,23,27,31,35,39,43-undecamethyltetratetraconta-2,6,10,14,18,22,26,30,34,38,42-undecaen-1-yl phosphate in the cytosol. 4-amino-4-deoxy-alpha-L-arabinopyranosyl ditrans,octacis-undecaprenyl phosphate:KDO2-lipid A 4-amino-4-deoxy-alpha-L-arabinopyranosyltransferase (EC 2.4.2.43), encoded by sniv:SFSGTM_08810 or lyt:DWG18_02090.
- Lipid IV(A) + Undecaprenyl phosphate alpha-L-Ara4N ⇌ Lipid IIA + (2Z,6Z,10Z,14Z,18Z,22Z,26Z,30Z,34E,38E)-3,7,11,15,19,23,27,31,35,39,43-undecamethyltetratetraconta-2,6,10,14,18,22,26,30,34,38,42-undecaen-1-yl phosphate in the cytosol. Undecaprenyl Phosphate-Alpha-L-Ara4N Transferase (EC 2.4.2.43), encoded by sniv:SFSGTM_08810 or lyt:DWG18_02090.
- kdo2-lipid iva + Undecaprenyl phosphate alpha-L-Ara4N ⇌ 4'-alpha-L-Ara4N-alpha-KDO-(2->4)-alpha-KDO-(2->6)-lipid IVA + (2Z,6Z,10Z,14Z,18Z,22Z,26Z,30Z,34E,38E)-3,7,11,15,19,23,27,31,35,39,43-undecamethyltetratetraconta-2,6,10,14,18,22,26,30,34,38,42-undecaen-1-yl phosphate in the cytosol. Undecaprenyl Phosphate-Alpha-L-Ara4N Transferase (EC 2.4.2.43), encoded by sniv:SFSGTM_08810 or lyt:DWG18_02090.
- Se-Adenosylselenohomocysteine + H2O ⇌ Selenohomocysteine + Adenosine in the cytosol. Se-Adenosylselenohomocysteine hydrolase (EC 3.3.1.1), encoded by rmn:TK49_03060.
- H2O + 2 NAD + L-Histidinol ⇌ 2 NADH + 3 H+ + L-Histidine in the cytosol. Histidinol dehydrogenase (EC 1.1.1.23), encoded by rmn:TK49_00395.
- Plastoquinol-9 + 2 Oxidized plastocyanin ⇌ Plastoquinone A + 2 Reduced plastocyanin + 2 H+ in the cytosol. Plastoquinol:oxidized-plastocyanin oxidoreductase (EC 1.10.9.1), encoded by hau:Haur_4253.
- Plastoquinol-1 + 2 Oxidized plastocyanin ⇌ Plastoquinone-1 + 2 H+ + 2 Reduced plastocyanin in the cytosol. Plastoquinol:oxidized-plastocyanin oxidoreductase (EC 1.10.9.1), encoded by hau:Haur_4253.
- Se-Methylselenocysteine + (5-L-Glutamyl)-peptide ⇌ 5-L-Glutamyl-Se-methylselenocysteine + Peptide in the cytosol. (5-L-Glutamyl)-Peptide:Se-Methylselenocysteine 5-Glutamyltransferase (EC 2.3.2.2), encoded by rmn:TK49_15705 or amd:AMED_0106.
- Leukotriene C4 + H2O ⇌ LTD4 + 2-Aminoglutaric acid in the cytosol. gamma-glutamyltranspeptidase family protein (EC 2.3.2.2), encoded by rmn:TK49_15705 or amd:AMED_0106.
- 2-Aminoglutaric acid + H+ + L-3-Cyanoalanine → gamma-Glutamyl-3-aminopropiononitrile + H2O + CO2 in the cytosol. Gamma Glutamyl Beta Aminopropiononitrile Amidohydrolase, encoded by rmn:TK49_15705 or amd:AMED_0106.
- 1,2-Diacyl-sn-glycerol ditetradecanoyl + ATP ⇌ 1,2-ditetradecanoyl-sn-glycerol 3-phosphate + ADP in the cytosol. diacylglycerol kinase (n-C14:0) (EC 2.7.1.107), no gene assigned.
- H+ + Myristoyl-CoA + 1-tetradecanoyl-sn-glycerol 3-phosphate ⇌ CoA + 1,2-ditetradecanoyl-sn-glycerol 3-phosphate in the cytosol. myristoyl-1-acylglycerol-3-phosphate O-acyltransferase (EC 2.3.1.51), no gene assigned.
- CTP + 1,2-ditetradecanoyl-sn-glycerol 3-phosphate ⇌ PPi + H+ + CDP-1,2-ditetradecanoylglycerol in the cytosol. CDP-diacylglycerol synthetase (n-C14:0) (EC 2.7.7.41), no gene assigned.
- CDP-1,2-ditetradecanoylglycerol + Glycerol-3-phosphate ⇌ CMP + Phosphatidylglycerophosphate ditetradecanoyl in the cytosol. Phosphatidylglycerol synthase (n-C14:0) (EC 2.7.8.5), no gene assigned.
- 0.005 Phosphatidylglycerophosphate ditetradecanoyl + 0.005 Phosphatidylglycerophosphate dihexadecanoyl + 0.005 Phosphatidylglycerol dioctadecanoyl + 0.005 Diglucosyl-1,2 dipalmitoylglycerol + 0.005 Diglucosyl-1,2 dimyristoylglycerol + 0.005 Monoglucosyl-1,2 dimyristoylglycerol + 0.005 Monoglucosyl-1,2 dipalmitoylglycerol → Lipid in the cytosol. Lipid composition, no gene assigned.
- 1,2-Diacyl-sn-glycerol dihexadecanoyl + UDP-glucose ⇌ Monoglucosyl-1,2 dipalmitoylglycerol + UDP in the cytosol. palmitoyl-UDP-glucosyltransferase (monoglucosyl), no gene assigned.
- UDP-glucose + Monoglucosyl-1,2 dipalmitoylglycerol ⇌ UDP + Diglucosyl-1,2 dipalmitoylglycerol in the cytosol. palmitoyl-UDP-glucosyltransferase (diglucosyl), no gene assigned.
- ATP + 1,2-Diacyl-sn-glycerol dihexadecanoyl ⇌ 1,2-dihexadecanoyl-sn-glycerol 3-phosphate + ADP in the cytosol. diacylglycerol kinase (n-C16:0) (EC 2.7.1.107), no gene assigned.
- H2O + 1,2-dihexadecanoyl-sn-glycerol 3-phosphate ⇌ 2-hexadecanoyl-sn-glycerol 3-phosphate + H+ + Palmitate in the cytosol. Phospholipase A1 (phosphatidate, n-C16:0) (periplasm) (EC 3.1.1.32), no gene assigned.
- 2 NADPH + 3 H+ + Malonyl-CoA + Palmitate → H2O + 2 NADP + CoA + CO2 + ocdca in the cytosol. fatty acid synthase (n-C18:0), no gene assigned.
- 1,2-dioctadecanoyl-sn-glycerol 3-phosphate + H2O ⇌ 1-octadecanoyl-sn-glycerol 3-phosphate + 2 H+ + ocdca in the cytosol. Phospholipase A2 (phosphatidate, n-C18:0) (periplasm) (EC 3.1.1.4), no gene assigned.
- H2O + 1-octadecanoyl-sn-glycerol 3-phosphate ⇌ H+ + Glycerol-3-phosphate + ocdca in the cytosol. Lysophospholipase L1 (2-acylglycerophosphotidate, n-C18:0) (periplasm) (EC 3.1.1.5), no gene assigned.
- Glycerol-3-phosphate + Myristoyl-CoA ⇌ 1-tetradecanoyl-sn-glycerol 3-phosphate + CoA in the cytosol. myristoyl-glycerol-3-phosphate O-acyltransferase (EC 2.3.1.15), no gene assigned.
- H2O + 2-hexadecanoyl-sn-glycerol 3-phosphate ⇌ 2 H+ + Glycerol-3-phosphate + Palmitate in the cytosol. Lysophospholipase L2 (2-acylglycerophosphotidate, n-C16:0) (EC 3.1.1.5), no gene assigned.
- Glycerol-3-phosphate + CDP-1,2-dihexadecanoylglycerol ⇌ CMP + Phosphatidylglycerophosphate dihexadecanoyl in the cytosol. Phosphatidylglycerol synthase (n-C16:0) (EC 2.7.8.5), no gene assigned.
- CTP + 1,2-dihexadecanoyl-sn-glycerol 3-phosphate ⇌ CDP-1,2-dihexadecanoylglycerol + PPi + H+ in the cytosol. CDP-diacylglycerol synthetase (n-C16:0) (EC 2.7.7.41), no gene assigned.
- dATP + 0.5 dCTP + TTP + 0.5 dGTP + 4 ATP + H2O → DNA replication + 4 ADP + 4 Phosphate + PPi in the cytosol. DNA replication, no gene assigned.
- 0.5 CTP + 0.5 UTP + 2 ATP + 0.5 GTP + H2O → RNA transcription + 2 ADP + 2 Phosphate + PPi in the cytosol. RNA transcription, no gene assigned.
- UDP-glucose + 1,2-Diacyl-sn-glycerol ditetradecanoyl ⇌ UDP + Monoglucosyl-1,2 dimyristoylglycerol in the cytosol. myristoyl-UDP-glucosyltransferase (monoglucosyl), no gene assigned.
- UDP-glucose + Monoglucosyl-1,2 dimyristoylglycerol ⇌ UDP + Diglucosyl-1,2 dimyristoylglycerol in the cytosol. myristoyl-UDP-glucosyltransferase (diglucosyl), no gene assigned.
- 0.005 K+ + 0.005 BIOT + 0.005 PAN + 0.005 Pyridoxol + 0.005 Folate + 0.005 Nicotinamide + 0.005 ABEE + 0.005 Riboflavin + 0.005 Thiamin + 0.005 Co2+ + 0.005 Mn2+ + 0.005 Mg + 0.005 Na+ + 0.005 Ca2+ + 0.005 Fe2+ + 0.005 Cl- + 0.005 Acetyl-CoA + 0.0005 CoA + 0.0005 FAD + 0.005 NAD + 0.005 NADH + 0.005 NADP + 0.005 NADPH + 0.005 ATP + 0.005 ADP + 0.5 Phosphate + 0.005 PPi + 0.005 GTP + 0.005 GDP → Cofactor Pool in the cytosol. Cofactor Pool, no gene assigned.
- H2O [extracellular] + ATP [cytosol] + 2 K+ [extracellular] + 3 Na+ [extracellular] ⇌ ADP [cytosol] + Phosphate [cytosol] + H+ [cytosol] + 2 K+ [cytosol] + 3 Na+ [cytosol]. Sodium Pump (EC 3.6.3.9, 7.2.2.l), no gene assigned.
- 3 H2O + 3 NADPH + Selenide ⇌ 3 NADP + 10 H+ + Selenite in the cytosol. Hydrogen selenide:NADP+ oxidoreductase (EC 1.8.1.2), no gene assigned.
- AMP + 2 Cytochrome c3+ + Selenite ⇌ Adenylylselenate + 2 Cytochrome c2+ in the cytosol. AMP,sulfite:(acceptor) oxidoreductase (EC 1.8.99.2), encoded by dku:Desku_1951 or dgi:Desgi_1511.
- O2 + 4 H+ + 4 Cytochrome c2+ ⇌ 2 H2O + 4 Cytochrome c3+ in the cytosol. Cytochrome C Oxidase (EC 1.7.2.1, 1.9.3.1), encoded by rmn:TK49_18630 or rmn:TK49_04865 or rmn:TK49_18640 or rhj:HZY79_01585 or rmn:TK49_18635 or hag:BB497_13205 or rmn:TK49_19360 or pspi:PS2015_32 or rmn:TK49_18645 or rmn:TK49_04850 or hhy:Halhy_4875 or ncv:NCAV_1585 or rmn:TK49_04845.
- H2O + Nitrite + 2 Cytochrome c3+ ⇌ Nitrate + 3 H+ + 2 Cytochrome c2+ in the cytosol. Nitrite:(acceptor) oxidoreductase (EC 1.7.99.4), encoded by rmn:TK49_21290 or cman:A9D14_07305 or csz:CSSP291_07365.
- ATP + Adenylylselenate ⇌ 3'-Phosphoadenylylselenate + ADP + H+ in the cytosol. ATP:adenylylsulfate 3'-phosphotransferase (EC 2.7.1.25), encoded by rpt:Rpal_0824 or nio:NITINOP_1277 or brq:CIT40_27720 or nmv:NITMOv2_0338 or brk:CWS35_01960 or ncb:C0V82_24725.
- Carboxybiotin-carboxyl-carrier protein + Acetyl-CoA ⇌ Holo-[carboxylase] + Malonyl-CoA in the cytosol. Acetyl-Coa Carboxylase (Biotin-Dependent) (EC 6.4.1.2), encoded by rmn:TK49_09935 or rmn:TK49_13540 or dpt:Deipr_1630.
- ATP + H2CO3 + Holo-[carboxylase] ⇌ ADP + Phosphate + H+ + Carboxybiotin-carboxyl-carrier protein in the cytosol. biotin carboxylase (EC 6.3.4.14), encoded by rmn:TK49_06465.
- 2 Phosphatidylglycerol dioctadecanoyl ⇌ cardiolipin tetraoctadecanoyl + Glycerol in the cytosol. cardiolipin synthase (periplasmic, n-C18:0), no gene assigned.
- cardiolipin tetraoctadecanoyl + H2O ⇌ 1,2-dioctadecanoyl-sn-glycerol 3-phosphate + Phosphatidylglycerol dioctadecanoyl in the cytosol. cardiolipin hydrolase (periplasm, n-C18:0), no gene assigned.

Genes: mpo:Mpop_1933, samy:DB32_004695, acp:A2cp1_2397, afw:Anae109_3583, dej:AWY79_05165, kst:KSMBR1_1896, mhey:H2LOC_006745, caby:Cabys_1654, sulf:CAP31_05005, masw:AM586_19380, rsy:RSUY_36640, mbu:Mbur_2108, nde:NIDE0390, paea:R70723_20690, kal:KALB_2852, abs:AZOBR_p120124, obt:OPIT5_25075, pbh:AAW51_0027, acp:A2cp1_2585, slr:L21SP2_3225, masz:C9I28_19930, tjr:TherJR_1765, chiz:HQ393_13125, cale:FDN13_13375, gba:J421_2715, afw:Anae109_2257, ccro:CMC5_062170, ddf:DEFDS_0225, syz:MYO_12290, mzi:HWN40_06070, mme:Marme_1643, ahs:AHALO_1314, let:O77CONTIG1_02392, jag:GJA_1483, aab:A4R43_11530, ahu:A6A40_04110, arp:NIES39_C01090, vcx:VAA049_1151, lbq:CKQ53_14005, kre:GWK63_13785, gxy:GLX_04210, vcl:VCLMA_A1440, esc:Entcl_0775, vmi:AL543_17565, bsan:CHH28_07175, scot:HBA18_16695, vvu:VV2_0138, bur:Bcep18194_B1601, rmn:TK49_03105, dau:Daud_1203, adg:Adeg_1302, bba:Bd1820, syv:AWQ23_06805, ppd:Ppro_1027, rmn:TK49_12370, rmn:TK49_14875, abac:LuPra_00240, bxe:Bxe_B2518, bxe:Bxe_C1266, trb:HB776_05105, efq:DR75_2149, xom:XOO1325, add:HUW48_05535, dka:DKAM_1095, brq:CIT40_21990, rmn:TK49_21820, dax:FDQ92_03765, ery:CP97_12025, bsol:FSW04_18620, pkb:B4V02_05250, rmn:TK49_20390, rpm:RSPPHO_02409, rmn:TK49_18655, pfla:Pflav_073950, rmn:TK49_12585, tsv:DSM104635_02756, cbol:CGC65_22710, cpo:COPRO5265_1143, rli:RLO149_c011420, roc:HF520_02550, cth:Cthe_0605, non:NOS3756_29020, srq:SR187_6300, bacp:SB24_03375, rmn:TK49_15930, spav:Spa2297_23935, rmn:TK49_12605, dat:HRM2_16600, rmn:TK49_14445, sgv:B1H19_10390, chry:CEY12_10050, dth:DICTH_0054, rmn:TK49_19920, cui:AFK65_11505, dgi:Desgi_2643, esj:SJ05684_b55300, rmn:TK49_03515, mzh:Mzhil_1631, rmn:TK49_15370, rmn:TK49_12415, rmn:TK49_18630, rmn:TK49_04865, rmn:TK49_18640, rhj:HZY79_01585, rmn:TK49_18635, hag:BB497_13205, rmn:TK49_19360, pspi:PS2015_32, rmn:TK49_18645, rmn:TK49_04850, hhy:Halhy_4875, ncv:NCAV_1585, rmn:TK49_04845, rmn:TK49_10915, rpi:Rpic_2227, rub:GBA63_11955, rmn:TK49_17100, rmn:TK49_13905, dku:Desku_1951, dgi:Desgi_1511, scya:EJ357_38980, rmn:TK49_16375, rsa:RSal33209_0845, thac:CSC3H3_16310, rmn:TK49_13650, rmn:TK49_16950, hdf:AArcSl_0408, cgh:CGC50_04720, rmn:TK49_10495, hgi:ABY42_14755, pgm:PGRAT_22890, rmn:TK49_12355, rxy:Rxyl_1354, rmn:TK49_05950, rmn:TK49_18600, cdy:F3K33_14035, nfa:NFA_55920, sfc:Spiaf_2502, phm:PSMK_10410, sta:STHERM_c19760, nmv:NITMOv2_0059, rmn:TK49_12000, rmn:TK49_20060, rmn:TK49_21290, cman:A9D14_07305, csz:CSSP291_07365, kyr:CVV65_10440, anm:GFC28_2744, pprt:ET464_14165, afl:Aflv_0274, pms:KNP414_07180, bagr:BA6348_22850, say:TPY_0367, anx:ACH33_00660, rmn:TK49_02590, micg:GJV80_01630, rmn:TK49_21075, vei:Veis_0353, lagg:B0E33_10030, rmn:TK49_11595, fbt:D770_25305, kst:KSMBR1_2007, dal:Dalk_2742, rmn:TK49_09815, cai:Caci_3493, lxy:O159_27230, now:GBF35_11770, rmn:TK49_06000, psf:PSE_3210, rmn:TK49_20310, rmn:TK49_22025, rhj:HZY79_12550, rmn:TK49_05665, rmn:TK49_03760, pnr:AT302_18475, rmn:TK49_15410, pci:PCH70_06920, rmn:TK49_12845, rmn:TK49_05505, rpt:Rpal_0824, nio:NITINOP_1277, brq:CIT40_27720, nmv:NITMOv2_0338, brk:CWS35_01960, ncb:C0V82_24725, rmn:TK49_09955, cauf:CSW63_02940, svc:STVA_27230, ag:CAA35093, hna:Hneap_0029, samy:DB32_006871, rmn:TK49_03875, rmn:TK49_11795, bxe:Bxe_A0172, rmn:TK49_15035, rmn:TK49_12880, smaf:D781_2922, rmn:TK49_13635, rmn:TK49_09935, rmn:TK49_13540, dpt:Deipr_1630, rmn:TK49_08830, mpd:MCP_0949, teu:TEU_02005, cpo:COPRO5265_0933, atm:ANT_22050, noh:G5V57_16060, rmn:TK49_05650, mbas:ALGA_0544, same:SAMCFNEI73_Ch0038, rmn:TK49_02585, rmn:TK49_15535, acad:UA74_05540, rmn:TK49_04650, rmn:TK49_19310, gpi:GPICK_01150, rmn:TK49_02700, sniv:SFSGTM_08810, lyt:DWG18_02090, rmn:TK49_03060, rmn:TK49_00395, kpnk:BN49_2708, hau:Haur_4253, rmn:TK49_06465, ams:AMIS_1460, rmn:TK49_15705, amd:AMED_0106